One subsystem of damyloliticus (SophiaSantos/DesignOptimizationMicrobialCommunities), a genome-scale metabolic model of an organism or community that the file does not name: 10 reactions.
The model file names no subsystems; reactions are grouped by the subsystem or pathway that their identifiers have in BiGG, VMH, KEGG or MetaCyc, so a group may be only a fragment of its pathway.

reaction | equation | compartment | EC | gene rule | PMID
Orthophosphate + Nicotinamide-beta-riboside => H2O + Nicotinamide D-ribonucleotide + H+ | Nicotinamide-beta-riboside + Orthophosphate => Nicotinamide D-ribonucleotide + H2O + H+ | cytoplasmic | - | - | -
ATP + Nicotinamide D-ribonucleotide + H+ => NAD+ + Diphosphate | Nicotinamide D-ribonucleotide + ATP + H+ => Diphosphate + NAD+ | cytoplasmic | - | - | -
ATP + NAD+ => ADP + NADP+ | ATP + NAD+ => NADP+ + ADP | cytoplasmic | - | - | -
Orthophosphate + Nicotinamide-beta-riboside <=> alpha-D-Ribose 1-phosphate + H+ + Nicotinamide | Nicotinamide-beta-riboside + Orthophosphate <=> Nicotinamide + alpha-D-Ribose 1-phosphate + H+ | cytoplasmic | - | - | -
alpha-D-Ribose 1-phosphate + Nicotinate + H+ <=> Orthophosphate + Nicotinate D-ribonucleoside | alpha-D-Ribose 1-phosphate + H+ + Nicotinate <=> Nicotinate D-ribonucleoside + Orthophosphate | cytoplasmic | - | - | -
ATP + Nicotinate D-ribonucleoside => ADP + Nicotinate D-ribonucleotide | Nicotinate D-ribonucleoside + ATP => ADP + Nicotinate D-ribonucleotide | cytoplasmic | - | - | -
ATP + Nicotinate D-ribonucleotide => Diphosphate + Deamino-NAD+ | Nicotinate D-ribonucleotide + ATP => Diphosphate + Deamino-NAD+ | cytoplasmic | - | - | -
ATP + Deamino-NAD+ + Ammonia => AMP + Diphosphate + NAD+ | Ammonia + Deamino-NAD+ + ATP => Diphosphate + AMP + NAD+ | cytoplasmic | - | - | -
H2O + NAD+ => ADP-ribose + H+ + Nicotinamide | NAD+ + H2O => Nicotinamide + ADP-ribose + H+ | cytoplasmic | - | - | -
ATP + H2O + Nicotinate + H+ + 5-Phospho-alpha-D-ribose 1-diphosphate => Orthophosphate + ADP + Diphosphate + Nicotinate D-ribonucleotide | ATP + H2O + 5-Phospho-alpha-D-ribose 1-diphosphate + H+ + Nicotinate => ADP + Diphosphate + Nicotinate D-ribonucleotide + Orthophosphate | cytoplasmic | - | - | -

Subsystem: Nicotinate and nicotinamide metabolism